One subsystem of AGORA 1.03 Clostridium cadaveris AGR2141, a genome-scale metabolic model of Clostridium cadaveris AGR2141: 13 reactions and 8 genes.

reaction | equation | compartment | EC | gene rule | PMID
Leucine oxidation by gut bacteria | 2 Water + 3 L-leucine -> carbon dioxide + 2 Isocaproate + Isovalerate, 3-Methylbutanoate + 3 Ammonium | cytosol | - | - | -
L-leucine:NAD+ oxidoreductase(deaminating) | Water + L-leucine + Nicotinamide adenine dinucleotide <-> 4-methyl-2-oxopentanoate + proton + Nicotinamide adenine dinucleotide - reduced + Ammonium | cytosol | 1.4.1.9 | g.208696.CDS.1484 | -
2-oxoisovalerate dehydrogenase (acylating; 4-methyl-2-oxopentaoate) | 4-methyl-2-oxopentanoate + Coenzyme A + Nicotinamide adenine dinucleotide <-> carbon dioxide + Isovaleryl-CoA + Nicotinamide adenine dinucleotide - reduced | cytosol | 1.2.1, 1.2.1.25 | unknown gene | -
ile-L[c]:nad[c]+ oxidoreductase(deaminating) | Water + L-isoleucine + Nicotinamide adenine dinucleotide <-> 3-methyl-2-oxopentanoate + proton + Nicotinamide adenine dinucleotide - reduced + Ammonium | cytosol | - | g.208696.CDS.1484 | -
2-oxoisovalerate dehydrogenase (acylating; 3-methyl-2-oxopentanoate) | 3-methyl-2-oxopentanoate + Coenzyme A + Nicotinamide adenine dinucleotide -> 2-methylbutanoyl-CoA(4-) + carbon dioxide + Nicotinamide adenine dinucleotide - reduced | cytosol | 1.2.1, 1.2.1.25 | unknown gene | -
(S)-2-methylbutanoyl-CoA:oxygen 2,3-oxidoreductase | 2 2-methylbutanoyl-CoA(4-) + O2 -> 2 2-methylcrotonoyl-CoA(4-) + 2 Water | cytosol | 1.3.99.2 | g.208696.CDS.558 or g.208696.CDS.1513 or g.208696.CDS.3194 or g.208696.CDS.325 | -
Valine dehydrogenase (NAD+) | Water + Nicotinamide adenine dinucleotide + L-valine <-> 3-methyl-2-oxobutanoate + proton + Nicotinamide adenine dinucleotide - reduced + Ammonium | cytosol | - | g.208696.CDS.1484 | -
2-oxoisovalerate dehydrogenase (acylating; 3-methyl-2-oxobutanoate) | 3-methyl-2-oxobutanoate + Coenzyme A + Nicotinamide adenine dinucleotide -> carbon dioxide + isobutyryl-CoA(4-) + Nicotinamide adenine dinucleotide - reduced | cytosol | 1.2.1.25 | - | -
acyl-CoA dehydrogenase (Isobutiryl-CoA) | 2 isobutyryl-CoA(4-) + O2 -> 2 2-Methylprop-2-enoyl-CoA + 2 Water | cytosol | 1.3.99.2 | g.208696.CDS.3194 or g.208696.CDS.325 or g.208696.CDS.1513 or g.208696.CDS.558 | -
2-Methylacetyl-CoA thiolase | 2-methylacetoacetyl-CoA(4-) + Coenzyme A -> Acetyl-CoA + Propanoyl-CoA | cytosol | 2.3.1.16, 2.3.1.9 | g.208696.CDS.1709 | -
Methylmalonyl Coenzyme A Decarboxylase | proton + (S)-methylmalonyl-CoA(5-) -> carbon dioxide + Propanoyl-CoA | cytosol | 4.1.1.41, 4.1.1.9 | - | -
methylmalonate-semialdehyde dehydrogenase (propanol) | Coenzyme A + Nicotinamide adenine dinucleotide + Propanal -> proton + Nicotinamide adenine dinucleotide - reduced + Propanoyl-CoA | cytosol | 1.2.1.87 | g.208696.CDS.906 or g.208696.CDS.80 | -
Valine oxidation by gut bacteria | 4 Water + 5 L-valine -> carbon dioxide + proton + 6 Isobutyrate, 2-Methylpropanoate + 5 Ammonium | cytosol | - | - | -

Genes: g.208696.CDS.558, g.208696.CDS.1513, g.208696.CDS.3194, g.208696.CDS.325, g.208696.CDS.1484, g.208696.CDS.1709, g.208696.CDS.906, g.208696.CDS.80

Subsystem: Valine, leucine, and isoleucine metabolism